1432_or_mb1_mdr_rdr_dp_mb2_lib_bz_fix (JorgeAEP/JorgeEspejel_MasterThesis): Iron uptake and metabolism
Organism: an organism or community that the file does not name
11 reactions and 12 genes.
The model file names no subsystems; reactions are grouped by the subsystem or pathway that their identifiers have in BiGG, VMH, KEGG or MetaCyc, so a group may be only a fragment of its pathway.

1. Carboxymycobactin transport via ton system  extracellular
   Iron(III) chelated carboxymycobactin T (R=8 carbon, final carbon is carboxyl group) [extracellular space] + H+ [periplasm] => Iron(III) chelated carboxymycobactin T (R=8 carbon, final carbon is carboxyl group) [periplasm] + H+ [cytosol]
   Genes: KOCFGI_00996 and KOCFGI_00997 and KOCFGI_05634

2. Carboxymycobactin transport via ABC system  periplasm
   ATP [cytosol] + Iron(III) chelated carboxymycobactin T (R=8 carbon, final carbon is carboxyl group) [periplasm] + H2O [cytosol] => ADP [cytosol] + Iron(III) chelated carboxymycobactin T (R=8 carbon, final carbon is carboxyl group) [cytosol] + H+ [cytosol] + Phosphate [cytosol]
   Genes: KOCFGI_04538 or (KOCFGI_04538 and KOCFGI_04540) or (KOCFGI_04488 and KOCFGI_04489 and KOCFGI_04490)

3. Carboxymycobactin secretion  to periplasm
   Carboxymycobactin T (R=8 carbon, final carbon is carboxyl group) [cytosol] + H+ [periplasm] => Carboxymycobactin T (R=8 carbon, final carbon is carboxyl group) [periplasm] + H+ [cytosol]

4. Carboxymycobactin secretion  to extracellular
   Carboxymycobactin T (R=8 carbon, final carbon is carboxyl group) [periplasm] + H+ [periplasm] => Carboxymycobactin T (R=8 carbon, final carbon is carboxyl group) [extracellular space] + H+ [cytosol]

5. Iron transport from ferric dicitrate via ABC system  periplasm
   ATP [cytosol] + Fe(III)dicitrate [periplasm] + H2O [cytosol] => ADP [cytosol] + Fe(III)dicitrate [cytosol] + H+ [cytosol] + Phosphate [cytosol]
   Genes: KOCFGI_04538 or (KOCFGI_04538 and KOCFGI_04540) or (KOCFGI_04488 and KOCFGI_04489 and KOCFGI_04490)

6. Ferric dicitrate chelation
   2 Citrate + Iron (Fe3+) <=> Fe(III)dicitrate  (cytosol)
   Genes: none (spontaneous)

7. Ferric dicitrate reductase  fmn
   Reduced FMN + 2 Fe(III)dicitrate => 4 Citrate + 2 Fe2+ + FMN + 2 H+  (cytosol)
   Genes: KOCFGI_01230

8. Ferrypioverdine  Pputida specific  Ton dependent transport
   Ferrypyoverdine P putida KT2440 specific [extracellular space] + H+ [periplasm] => Ferrypyoverdine P putida KT2440 specific [periplasm] + H+ [cytosol]
   Genes: KOCFGI_00996 and KOCFGI_00997

9. Ferrypyoverdine  dissociation reduction  Pputida specific
   2 Ferrypyoverdine P putida KT2440 specific + Reduced pyrroloquinoline-quinone <=> 2 Fe2+ + 2 H+ + Pyrroloquinoline-quinone + 2 Pyoverdine P putida specific  (periplasm)

10. Pyoverdine export system
   ATP [cytosol] + H2O [cytosol] + Pyoverdine P putida specific [periplasm] => ADP [cytosol] + H+ [cytosol] + Phosphate [cytosol] + Pyoverdine P putida specific [extracellular space]
   Genes: KOCFGI_02292 and KOCFGI_04066 and KOCFGI_04067

11. Ferripyoverdine complex formation  P putida KT2440 specific
   Iron (Fe3+) + Pyoverdine P putida specific <=> Ferrypyoverdine P putida KT2440 specific  (extracellular space)
   Genes: none (spontaneous)

Genes: KOCFGI_04538, KOCFGI_04540, KOCFGI_04488, KOCFGI_04489, KOCFGI_04490, KOCFGI_00996, KOCFGI_00997, KOCFGI_05634, KOCFGI_01230, KOCFGI_02292, KOCFGI_04066, KOCFGI_04067